One subsystem of S31_minglc_871_04-11-2021 (andreas-wagner-uzh/community-assembly-2022), a genome-scale metabolic model of an organism or community that the file does not name: 4 reactions.
The model file names no subsystems; reactions are grouped by the subsystem or pathway that their identifiers have in BiGG, VMH, KEGG or MetaCyc, so a group may be only a fragment of its pathway.

1. 5,6,7,8-Tetrahydrofolate:NAD+ oxidoreductase
   NADH + H+ + dhf → NAD + Tetrahydrofolate  (cytosol)

2. 5-methyltetrahydrofolate:NADP+ oxidoreductase
   NADPH + H+ + 5-10-Methylenetetrahydrofolate → NADP + 5mthf  (cytosol)

3. Dihydrofolate:NADP+ oxidoreductase
   NADP + dhf ⇌ NADPH + H+ + Folate  (cytosol)

4. 5-Formiminotetrahydrofolate ammonia-lyase (cyclizing)
   H+ + 5-Formiminotetrahydrofolate ⇌ NH3 + methf  (cytosol)

Subsystem: One carbon pool by folate